Dielma_fastidiosa_AF31 (FreilichLab/Supplementary_methanogenesis): Transport
Organism: Dielma fastidiosa
73 reactions and 168 genes.
The model file names no subsystems; reactions are grouped by the subsystem or pathway that their identifiers have in BiGG, VMH, KEGG or MetaCyc, so a group may be only a fragment of its pathway.

1. Gly-Phe ABC transporters (rxn12850_c0), EC 3.A.1.5.-
   Gly-Phe [extracellular_0] + H2O [cytosol_0] + ATP [cytosol_0] => H+ [cytosol_0] + Gly-Phe [cytosol_0] + Phosphate [cytosol_0] + ADP [cytosol_0]
   Genes: fig_6666666_901742_peg_1635 or fig_6666666_901742_peg_3487

2. cobalt transport in/out via permease (no H+) (rxn10474_c0)
   Co2+ [cytosol_0] <=> Co2+ [extracellular_0]
   Genes: fig_6666666_901742_peg_2289

3. Dipeptide transport via ABC system (ala-thr) (rxn05545_c0), EC 3.A.1.5.-
   H2O [cytosol_0] + ATP [cytosol_0] + ala-L-Thr-L [extracellular_0] => H+ [cytosol_0] + ala-L-Thr-L [cytosol_0] + Phosphate [cytosol_0] + ADP [cytosol_0]
   Genes: fig_6666666_901742_peg_1635 or fig_6666666_901742_peg_3487

4. D-glucosamine transport via PEP:Pyr PTS (rxn05569_c0)
   GLUM [extracellular_0] + Phosphoenolpyruvate [cytosol_0] <=> D-Glucosamine phosphate [cytosol_0] + Pyruvate [cytosol_0]
   Genes: fig_6666666_901742_peg_1648

5. salicin transport via PEP:Pyr PTS (rxn05647_c0)
   Salicin [extracellular_0] + Phosphoenolpyruvate [cytosol_0] <=> Pyruvate [cytosol_0] + Salicin-6P [cytosol_0]
   Genes: fig_6666666_901742_peg_840 and fig_6666666_901742_peg_3134 and fig_6666666_901742_peg_900 and fig_6666666_901742_peg_3133 and fig_6666666_901742_peg_1446 and fig_6666666_901742_peg_2436 and fig_6666666_901742_peg_2335 and fig_6666666_901742_peg_2696 and fig_6666666_901742_peg_1648 and fig_6666666_901742_peg_1725 and fig_6666666_901742_peg_970 and fig_6666666_901742_peg_157 and fig_6666666_901742_peg_899 and fig_6666666_901742_peg_2056 and fig_6666666_901742_peg_2374 and fig_6666666_901742_peg_516 and fig_6666666_901742_peg_2053 and fig_6666666_901742_peg_816 and fig_6666666_901742_peg_1834 and fig_6666666_901742_peg_2008 and fig_6666666_901742_peg_2249 and fig_6666666_901742_peg_1216 and fig_6666666_901742_peg_3379 and fig_6666666_901742_peg_1838 and fig_6666666_901742_peg_1835

6. D-fructose transport via PEP:Pyr PTS (rxn05560_c0)
   D-Fructose [extracellular_0] + Phosphoenolpyruvate [cytosol_0] <=> D-fructose-1-phosphate [cytosol_0] + Pyruvate [cytosol_0]
   Genes: fig_6666666_901742_peg_1648

7. mannitol transport via PEP:Pyr PTS (rxn05617_c0)
   D-Mannitol [extracellular_0] + Phosphoenolpyruvate [cytosol_0] <=> Pyruvate [cytosol_0] + D-mannitol-1-phosphate [cytosol_0]
   Genes: fig_6666666_901742_peg_1358 and fig_6666666_901742_peg_1648

8. N-Acetyl-D-glucosamine transport via PEP:Pyr PTS (rxn05485_c0)
   N-Acetyl-D-glucosamine [extracellular_0] + Phosphoenolpyruvate [cytosol_0] <=> N-Acetyl-D-glucosamine 6-phosphate [cytosol_0] + Pyruvate [cytosol_0]
   Genes: fig_6666666_901742_peg_1648

9. Galactitol transport via PEP:Pyr PTS (rxn05567_c0)
   Dulcose [extracellular_0] + Phosphoenolpyruvate [cytosol_0] <=> Pyruvate [cytosol_0] + Galactitol 1-phosphate [cytosol_0]
   Genes: fig_6666666_901742_peg_1911 and fig_6666666_901742_peg_3569 and fig_6666666_901742_peg_3568 and fig_6666666_901742_peg_3567 and fig_6666666_901742_peg_1648

10. arbutin transport via PEP:Pyr PTS (rxn05501_c0)
   Ursin [extracellular_0] + Phosphoenolpyruvate [cytosol_0] <=> Pyruvate [cytosol_0] + Arbutin-6P [cytosol_0]
   Genes: fig_6666666_901742_peg_840 and fig_6666666_901742_peg_3134 and fig_6666666_901742_peg_3133 and fig_6666666_901742_peg_900 and fig_6666666_901742_peg_1446 and fig_6666666_901742_peg_2436 and fig_6666666_901742_peg_2335 and fig_6666666_901742_peg_2696 and fig_6666666_901742_peg_1725 and fig_6666666_901742_peg_1648 and fig_6666666_901742_peg_970 and fig_6666666_901742_peg_157 and fig_6666666_901742_peg_899 and fig_6666666_901742_peg_2056 and fig_6666666_901742_peg_2374 and fig_6666666_901742_peg_516 and fig_6666666_901742_peg_2053 and fig_6666666_901742_peg_816 and fig_6666666_901742_peg_1834 and fig_6666666_901742_peg_2008 and fig_6666666_901742_peg_1216 and fig_6666666_901742_peg_2249 and fig_6666666_901742_peg_3379 and fig_6666666_901742_peg_1838 and fig_6666666_901742_peg_1835

11. sucrose transport via PEP:Pyr PTS (rxn05655_c0)
   Sucrose [extracellular_0] + Phosphoenolpyruvate [cytosol_0] <=> 6-Phosphosucrose [cytosol_0] + Pyruvate [cytosol_0]
   Genes: fig_6666666_901742_peg_156 and fig_6666666_901742_peg_2263 and fig_6666666_901742_peg_1648

12. trehalose transport via PEP:Pyr PTS (rxn02005_c0)
   Phosphoenolpyruvate [cytosol_0] + TRHL [extracellular_0] <=> Pyruvate [cytosol_0] + Trehalose 6-phosphate [cytosol_0]
   Genes: fig_6666666_901742_peg_1648

13. D-sorbitol transport via PEP:Pyr PTS (rxn10184_c0)
   Sorbitol [extracellular_0] + Phosphoenolpyruvate [cytosol_0] <=> Pyruvate [cytosol_0] + Sorbitol 6-phosphate [cytosol_0]
   Genes: fig_6666666_901742_peg_1648

14. maltose transport via PEP:Pyr PTS (rxn05607_c0)
   Maltose [extracellular_0] + Phosphoenolpyruvate [cytosol_0] <=> Pyruvate [cytosol_0] + maltose-6-phosphate [cytosol_0]
   Genes: fig_6666666_901742_peg_2417 and fig_6666666_901742_peg_1043 and fig_6666666_901742_peg_1648

15. D-mannose transport via PEP:Pyr PTS (rxn05610_c0)
   D-Mannose [extracellular_0] + Phosphoenolpyruvate [cytosol_0] <=> D-mannose-6-phosphate [cytosol_0] + Pyruvate [cytosol_0]
   Genes: fig_6666666_901742_peg_2082 or fig_6666666_901742_peg_2081 or fig_6666666_901742_peg_2080 or fig_6666666_901742_peg_401 or fig_6666666_901742_peg_1275 or fig_6666666_901742_peg_3453 or fig_6666666_901742_peg_1276 or fig_6666666_901742_peg_2482 or fig_6666666_901742_peg_2481 or fig_6666666_901742_peg_2479 or fig_6666666_901742_peg_1783 or fig_6666666_901742_peg_1784 or fig_6666666_901742_peg_1069 or fig_6666666_901742_peg_162 or fig_6666666_901742_peg_163 or fig_6666666_901742_peg_692 or fig_6666666_901742_peg_693 or fig_6666666_901742_peg_2079 or fig_6666666_901742_peg_2199 or fig_6666666_901742_peg_2151 or fig_6666666_901742_peg_2150 or fig_6666666_901742_peg_2391 or fig_6666666_901742_peg_2703 or fig_6666666_901742_peg_3515 or fig_6666666_901742_peg_1974 or fig_6666666_901742_peg_1732 or fig_6666666_901742_peg_1535 or fig_6666666_901742_peg_1972 or fig_6666666_901742_peg_1731 or fig_6666666_901742_peg_1973 or fig_6666666_901742_peg_1970 or fig_6666666_901742_peg_3038 or fig_6666666_901742_peg_3037 or fig_6666666_901742_peg_2704 or fig_6666666_901742_peg_104 or fig_6666666_901742_peg_820 or fig_6666666_901742_peg_821 or fig_6666666_901742_peg_106 or fig_6666666_901742_peg_1056 or fig_6666666_901742_peg_107 or fig_6666666_901742_peg_822 or fig_6666666_901742_peg_3033 or fig_6666666_901742_peg_1050 or fig_6666666_901742_peg_2977 or fig_6666666_901742_peg_2976 or fig_6666666_901742_peg_2975 or fig_6666666_901742_peg_2974 or fig_6666666_901742_peg_2653 or fig_6666666_901742_peg_1729 or fig_6666666_901742_peg_1648 or fig_6666666_901742_peg_2651 or fig_6666666_901742_peg_3585 or fig_6666666_901742_peg_3584 or fig_6666666_901742_peg_1750 or fig_6666666_901742_peg_1277 or fig_6666666_901742_peg_1751 or fig_6666666_901742_peg_1278 or fig_6666666_901742_peg_3059 or fig_6666666_901742_peg_2409

16. cellobiose transport via PEP:Pyr PTS (rxn05518_c0)
   CELB [extracellular_0] + Phosphoenolpyruvate [cytosol_0] <=> cellobiose 6-phoshate [cytosol_0] + Pyruvate [cytosol_0]
   Genes: fig_6666666_901742_peg_3210 or fig_6666666_901742_peg_1372 or fig_6666666_901742_peg_1592 or fig_6666666_901742_peg_1471 or fig_6666666_901742_peg_1593 or fig_6666666_901742_peg_3053 or fig_6666666_901742_peg_3051 or fig_6666666_901742_peg_3209 or fig_6666666_901742_peg_1369 or fig_6666666_901742_peg_1466 or fig_6666666_901742_peg_3502 or fig_6666666_901742_peg_1763 or fig_6666666_901742_peg_1368 or fig_6666666_901742_peg_1764 or fig_6666666_901742_peg_3204 or fig_6666666_901742_peg_3501 or fig_6666666_901742_peg_1467 or fig_6666666_901742_peg_3500 or fig_6666666_901742_peg_1586 or fig_6666666_901742_peg_1762 or fig_6666666_901742_peg_2719 or fig_6666666_901742_peg_2519 or fig_6666666_901742_peg_2518 or fig_6666666_901742_peg_355 or fig_6666666_901742_peg_356 or fig_6666666_901742_peg_117 or fig_6666666_901742_peg_118 or fig_6666666_901742_peg_2793 or fig_6666666_901742_peg_1265 or fig_6666666_901742_peg_1581 or fig_6666666_901742_peg_119 or fig_6666666_901742_peg_2471 or fig_6666666_901742_peg_2790 or fig_6666666_901742_peg_2470 or fig_6666666_901742_peg_2789 or fig_6666666_901742_peg_1875 or fig_6666666_901742_peg_2469 or fig_6666666_901742_peg_1378 or fig_6666666_901742_peg_2721 or fig_6666666_901742_peg_2720 or fig_6666666_901742_peg_1874 or fig_6666666_901742_peg_1376 or fig_6666666_901742_peg_2520 or fig_6666666_901742_peg_1993 or fig_6666666_901742_peg_1377

17. D glucose transport via PEP Pyr PTS (rxn05226_c0)
   Phosphoenolpyruvate [cytosol_0] + D-Glucose [extracellular_0] <=> Pyruvate [cytosol_0] + D-glucose-6-phosphate [cytosol_0]
   Genes: fig_6666666_901742_peg_2417 or fig_6666666_901742_peg_1046 or fig_6666666_901742_peg_1043 or fig_6666666_901742_peg_1648

18. L-methionine S-oxide transport via ABC system (rxn05613_c0)
   L-Methionine S-oxide [extracellular_0] + H2O [cytosol_0] + ATP [cytosol_0] => H+ [cytosol_0] + L-Methionine S-oxide [cytosol_0] + Phosphate [cytosol_0] + ADP [cytosol_0]
   Genes: fig_6666666_901742_peg_2105 and fig_6666666_901742_peg_2104 and fig_6666666_901742_peg_3069

19. oligopeptide transporting ATPase (rxn05533_c0), EC 3.6.3.23, 3.A.1.5.-
   ala-L-asp-L [extracellular_0] + H2O [cytosol_0] + ATP [cytosol_0] => H+ [cytosol_0] + ala-L-asp-L [cytosol_0] + Phosphate [cytosol_0] + ADP [cytosol_0]
   Genes: fig_6666666_901742_peg_1635 or fig_6666666_901742_peg_3487

20. Gly-Leu ABC transporters (rxn12849_c0), EC 3.A.1.5.-
   H2O [cytosol_0] + ATP [cytosol_0] + Gly-Leu [extracellular_0] => H+ [cytosol_0] + Gly-Leu [cytosol_0] + Phosphate [cytosol_0] + ADP [cytosol_0]
   Genes: fig_6666666_901742_peg_1635 or fig_6666666_901742_peg_3487

21. arginine/ornithine antiporter (rxn10131_c0)
   Ornithine [cytosol_0] + L-Arginine [extracellular_0] <=> Ornithine [extracellular_0] + L-Arginine [cytosol_0]
   Genes: fig_6666666_901742_peg_3076

22. CO2 transporter via diffusion (rxn05467_c0)
   CO2 [cytosol_0] => CO2 [extracellular_0]

23. ATP phosphohydrolase glycerol 3 phosphate importing (rxn05158_c0), EC 3.6.3.20, 7.6.2.j
   H2O [cytosol_0] + ATP [cytosol_0] + Glycerol-3-phosphate [extracellular_0] => H+ [cytosol_0] + Glycerol-3-phosphate [cytosol_0] + Phosphate [cytosol_0] + ADP [cytosol_0]
   Genes: fig_6666666_901742_peg_1623

24. oligopeptide transporting ATPase (rxn05543_c0), EC 3.6.3.23, 3.A.1.5.-
   H2O [cytosol_0] + ATP [cytosol_0] + Ala-His [extracellular_0] => H+ [cytosol_0] + Phosphate [cytosol_0] + Ala-His [cytosol_0] + ADP [cytosol_0]
   Genes: fig_6666666_901742_peg_1635 or fig_6666666_901742_peg_3487

25. Transport Propionate C3H5O2 (Transport_cpd00141_e0)
   Propionate [cytosol_0] <=> Propionate [extracellular_0]

26. iron (II) transport via ABC system (rxn05555_c0)
   H2O [cytosol_0] + ATP [cytosol_0] + Fe2+ [extracellular_0] => H+ [cytosol_0] + Fe2+ [cytosol_0] + Phosphate [cytosol_0] + ADP [cytosol_0]

27. oligopeptide transporting ATPase (rxn05547_c0), EC 3.6.3.23, 3.A.1.5.-
   H2O [cytosol_0] + ATP [cytosol_0] + Gly-Gln [extracellular_0] => H+ [cytosol_0] + Gly-Gln [cytosol_0] + Phosphate [cytosol_0] + ADP [cytosol_0]
   Genes: fig_6666666_901742_peg_1635 or fig_6666666_901742_peg_3487

28. ATP phosphohydrolase ferric ion transporting (rxn05195_c0), EC 3.6.3.30, 7.2.2.e
   H2O [cytosol_0] + ATP [cytosol_0] + fe3 [extracellular_0] => H+ [cytosol_0] + Phosphate [cytosol_0] + fe3 [cytosol_0] + ADP [cytosol_0]

29. oligopeptide transporting ATPase (rxn05535_c0), EC 3.6.3.23, 3.A.1.5.-
   H2O [cytosol_0] + ATP [cytosol_0] + Gly-Met [extracellular_0] => Gly-Met [cytosol_0] + H+ [cytosol_0] + Phosphate [cytosol_0] + ADP [cytosol_0]
   Genes: fig_6666666_901742_peg_1635 or fig_6666666_901742_peg_3487

30. D methionine transport via ABC system (rxn05183_c0), EC 7.4.2.j
   H2O [cytosol_0] + ATP [cytosol_0] + D-Methionine [extracellular_0] => H+ [cytosol_0] + D-Methionine [cytosol_0] + Phosphate [cytosol_0] + ADP [cytosol_0]
   Genes: fig_6666666_901742_peg_2105 and fig_6666666_901742_peg_2104 and fig_6666666_901742_peg_3069

31. Proton sodium antiport (rxn05209_c0)
   H+ [cytosol_0] + Na+ [extracellular_0] <=> H+ [extracellular_0] + Na+ [cytosol_0]
   Genes: fig_6666666_901742_peg_436

32. oligopeptide transporting ATPase (rxn05540_c0), EC 3.6.3.23, 3.A.1.5.-
   H2O [cytosol_0] + ATP [cytosol_0] + Ala-Gln [extracellular_0] => H+ [cytosol_0] + Ala-Gln [cytosol_0] + Phosphate [cytosol_0] + ADP [cytosol_0]
   Genes: fig_6666666_901742_peg_1635 or fig_6666666_901742_peg_3487

33. oligopeptide transporting ATPase (rxn05539_c0), EC 3.6.3.23, 3.A.1.5.-
   Cys-Gly [extracellular_0] + H2O [cytosol_0] + ATP [cytosol_0] => H+ [cytosol_0] + Cys-Gly [cytosol_0] + Phosphate [cytosol_0] + ADP [cytosol_0]
   Genes: fig_6666666_901742_peg_1635 or fig_6666666_901742_peg_3487

34. nonpolar amino acid transporting ATPase (rxn05219_c0), EC 3.6.3.22
   H2O [cytosol_0] + ATP [cytosol_0] + L-Methionine [extracellular_0] => H+ [cytosol_0] + L-Methionine [cytosol_0] + Phosphate [cytosol_0] + ADP [cytosol_0]
   Genes: fig_6666666_901742_peg_2105 and fig_6666666_901742_peg_2104 and fig_6666666_901742_peg_3069

35. oligopeptide transporting ATPase (rxn05537_c0), EC 3.6.3.23
   H2O [cytosol_0] + gly-asp-L [extracellular_0] + ATP [cytosol_0] => H+ [cytosol_0] + gly-asp-L [cytosol_0] + Phosphate [cytosol_0] + ADP [cytosol_0]
   Genes: fig_6666666_901742_peg_1635 or fig_6666666_901742_peg_3487

36. O2 transport via diffusion (rxn05468_c0)
   O2 [extracellular_0] <=> O2 [cytosol_0]

37. Lead (Pb+2) ABC transporter (rxn10344_c0)
   Pb [cytosol_0] + H2O [cytosol_0] + ATP [cytosol_0] => H+ [cytosol_0] + Pb [extracellular_0] + Phosphate [cytosol_0] + ADP [cytosol_0]
   Genes: fig_6666666_901742_peg_2665 or fig_6666666_901742_peg_3212 or fig_6666666_901742_peg_616

38. ferrichrome transport via ABC system (rxn05188_c0)
   H2O [cytosol_0] + ATP [cytosol_0] + Ferrichrome [extracellular_0] => Ferrichrome [cytosol_0] + H+ [cytosol_0] + Phosphate [cytosol_0] + ADP [cytosol_0]
   Genes: fig_6666666_901742_peg_791 and fig_6666666_901742_peg_793

39. oligopeptide transporting ATPase (rxn05542_c0), EC 3.6.3.23, 3.A.1.5.-
   H2O [cytosol_0] + ATP [cytosol_0] + L-alanylglycine [extracellular_0] => H+ [cytosol_0] + Phosphate [cytosol_0] + L-alanylglycine [cytosol_0] + ADP [cytosol_0]
   Genes: fig_6666666_901742_peg_1635 or fig_6666666_901742_peg_3487

40. h2s transport (diffusion) (rxn10541_c0)
   H2S [extracellular_0] <=> H2S [cytosol_0]

41. riboflavin transport in via proton symport (rxn05645_c0)
   H+ [extracellular_0] + Riboflavin [extracellular_0] <=> H+ [cytosol_0] + Riboflavin [cytosol_0]
   Genes: fig_6666666_901742_peg_650 or fig_6666666_901742_peg_93

42. L-methionine R-oxide transport via ABC system (rxn05614_c0)
   H2O [cytosol_0] + L-methionine R-oxide [extracellular_0] + ATP [cytosol_0] => H+ [cytosol_0] + L-methionine R-oxide [cytosol_0] + Phosphate [cytosol_0] + ADP [cytosol_0]
   Genes: fig_6666666_901742_peg_2105 and fig_6666666_901742_peg_2104 and fig_6666666_901742_peg_3069

43. Dipeptide transport via ABC system (gly-glu) (rxn05534_c0)
   H2O [cytosol_0] + ATP [cytosol_0] + gly-glu-L [extracellular_0] => H+ [cytosol_0] + gly-glu-L [cytosol_0] + Phosphate [cytosol_0] + ADP [cytosol_0]
   Genes: fig_6666666_901742_peg_1635 or fig_6666666_901742_peg_3487

44. chlorideion transport out via diffusion (rxn10473_c0)
   Cl- [extracellular_0] <=> Cl- [cytosol_0]

45. ZN2t4 (rxn05315_c0)
   H+ [cytosol_0] + K+ [cytosol_0] + Zn2+ [extracellular_0] => Zn2+ [cytosol_0] + H+ [extracellular_0] + K+ [extracellular_0]

46. Gly-Try ABC transporters (rxn12851_c0), EC 3.A.1.5.-
   H2O [cytosol_0] + ATP [cytosol_0] + Gly-Tyr [extracellular_0] => H+ [cytosol_0] + Gly-Tyr [cytosol_0] + Phosphate [cytosol_0] + ADP [cytosol_0]
   Genes: fig_6666666_901742_peg_1635 or fig_6666666_901742_peg_3487

47. oligopeptide transporting ATPase (rxn05544_c0), EC 3.6.3.23, 3.A.1.5.-
   H2O [cytosol_0] + ATP [cytosol_0] + Ala-Leu [extracellular_0] => H+ [cytosol_0] + Phosphate [cytosol_0] + Ala-Leu [cytosol_0] + ADP [cytosol_0]
   Genes: fig_6666666_901742_peg_1635 or fig_6666666_901742_peg_3487

48. Ammonia transport via diffusion (rxn05466_c0)
   NH3 [extracellular_0] <=> NH3 [cytosol_0]

49. Transport Acetate C2H3O2 (Transport_cpd00029_e0)
   Acetate [cytosol_0] <=> Acetate [extracellular_0]

50. Hypoxanthine ion-coupled transport (rxn05201_c0)
   HYXN [extracellular_0] + H+ [extracellular_0] <=> H+ [cytosol_0] + HYXN [cytosol_0]
   Genes: fig_6666666_901742_peg_2462

51. phosphate transport inout via three Na plus symporter (rxn05313_c0), EC 2.A.58.-.-
   3 Na+ [extracellular_0] + Phosphate [extracellular_0] <=> 3 Na+ [cytosol_0] + Phosphate [cytosol_0]
   Genes: fig_6666666_901742_peg_63 or fig_6666666_901742_peg_789

52. calcium transport in/out via proton antiporter (rxn05514_c0), EC 2.A.19.-.-
   H+ [cytosol_0] + Ca2+ [extracellular_0] => H+ [extracellular_0] + Ca2+ [cytosol_0]

53. Dipeptide transport via ABC system (met-ala) (rxn05536_c0), EC 3.A.1.5.-
   H2O [cytosol_0] + ATP [cytosol_0] + met-L-ala-L [extracellular_0] => H+ [cytosol_0] + met-L-ala-L [cytosol_0] + Phosphate [cytosol_0] + ADP [cytosol_0]
   Genes: fig_6666666_901742_peg_1635 or fig_6666666_901742_peg_3487

54. manganese transport in via proton symport (rxn05618_c0), EC 2.A.55.-.-
   H+ [extracellular_0] + Mn2+ [extracellular_0] => H+ [cytosol_0] + Mn2+ [cytosol_0]

55. Gly-Cys ABC transporters (rxn12848_c0), EC 3.A.1.5.-
   H2O [cytosol_0] + Gly-Cys [extracellular_0] + ATP [cytosol_0] => H+ [cytosol_0] + Gly-Cys [cytosol_0] + Phosphate [cytosol_0] + ADP [cytosol_0]
   Genes: fig_6666666_901742_peg_1635 or fig_6666666_901742_peg_3487

56. Dipeptide transport via ABC system (gly-asn) (rxn05546_c0), EC 3.A.1.5.-
   H2O [cytosol_0] + ATP [cytosol_0] + gly-asn-L [extracellular_0] => H+ [cytosol_0] + Phosphate [cytosol_0] + gly-asn-L [cytosol_0] + ADP [cytosol_0]
   Genes: fig_6666666_901742_peg_1635 or fig_6666666_901742_peg_3487

57. Cadmium translocating P type ATPase (rxn05516_c0), EC 3.6.3.3, 3.6.3.46, 3.A.3.-.-
   H2O [cytosol_0] + ATP [cytosol_0] + Cd2+ [cytosol_0] => H+ [cytosol_0] + Phosphate [cytosol_0] + Cd2+ [extracellular_0] + ADP [cytosol_0]
   Genes: fig_6666666_901742_peg_2665 or fig_6666666_901742_peg_3212 or fig_6666666_901742_peg_616

58. spermidine transport via ABC system (rxn05175_c0), EC 3.6.3.31
   H2O [cytosol_0] + Spermidine [extracellular_0] + ATP [cytosol_0] => H+ [cytosol_0] + Spermidine [cytosol_0] + Phosphate [cytosol_0] + ADP [cytosol_0]
   Genes: fig_6666666_901742_peg_2713

59. K plus importing ATPase (rxn10168_c0), EC 3.6.3.10, 3.6.3.12, 7.2.2.d
   H2O [cytosol_0] + K+ [extracellular_0] + ATP [cytosol_0] => H+ [cytosol_0] + K+ [cytosol_0] + Phosphate [cytosol_0] + ADP [cytosol_0]
   Genes: fig_6666666_901742_peg_1642 or fig_6666666_901742_peg_1643 or fig_6666666_901742_peg_1641

60. putrescine transport via ABC system (rxn05163_c0), EC 3.6.3.31
   H2O [cytosol_0] + ATP [cytosol_0] + Putrescine [extracellular_0] => H+ [cytosol_0] + Phosphate [cytosol_0] + ADP [cytosol_0] + Putrescine [cytosol_0]
   Genes: fig_6666666_901742_peg_2713

61. Dipeptide transport via ABC system (gly-pro-L) (rxn05538_c0), EC 3.A.1.5.-
   H2O [cytosol_0] + ATP [cytosol_0] + gly-pro-L [extracellular_0] => H+ [cytosol_0] + gly-pro-L [cytosol_0] + Phosphate [cytosol_0] + ADP [cytosol_0]
   Genes: fig_6666666_901742_peg_1635 or fig_6666666_901742_peg_3487

62. Transport Formate CHO2 (Transport_cpd00047_e0)
   Formate [cytosol_0] <=> Formate [extracellular_0]

63. Uracil permease (rxn05197_c0), EC 2.A.40.-.-
   H+ [extracellular_0] + Uracil [extracellular_0] <=> H+ [cytosol_0] + Uracil [cytosol_0]
   Genes: fig_6666666_901742_peg_719

64. chromate transport out via proton antiport (rxn05526_c0), EC 2.A.51.-.-
   H+ [extracellular_0] + chromate [cytosol_0] <=> H+ [cytosol_0] + chromate [extracellular_0]
   Genes: fig_6666666_901742_peg_165 or fig_6666666_901742_peg_166 or fig_6666666_901742_peg_2296 or fig_6666666_901742_peg_2295

65. 2-dehydro-3-deoxy-D-gluconate transport via proton symport, reversible (rxn05681_c0)
   H+ [extracellular_0] + 2-keto-3-deoxygluconate [extracellular_0] <=> H+ [cytosol_0] + 2-keto-3-deoxygluconate [cytosol_0]
   Genes: fig_6666666_901742_peg_1373

66. H2Ot5 (rxn05319_c0)
   H2O [cytosol_0] <=> H2O [extracellular_0]

67. Mercury (Hg+2) ABC transporter (rxn10343_c0)
   Hg2+ [cytosol_0] + H2O [cytosol_0] + ATP [cytosol_0] => H+ [cytosol_0] + Phosphate [cytosol_0] + Hg2+ [extracellular_0] + ADP [cytosol_0]
   Genes: fig_6666666_901742_peg_2665 or fig_6666666_901742_peg_3212 or fig_6666666_901742_peg_616

68. NADH dehydrogenase (ubiquinone-8 & 3.5 protons) (rxn10122_c0), EC 1.6.5.3
   4.5 H+ [cytosol_0] + NADH [cytosol_0] + Ubiquinone-8 [cytosol_0] <=> 3.5 H+ [extracellular_0] + Ubiquinol-8 [cytosol_0] + NAD [cytosol_0]
   Genes: fig_6666666_901742_peg_1951

69. Dipeptide transport via ABC system (ala-glu) (rxn05541_c0), EC 3.A.1.5.-
   H2O [cytosol_0] + ATP [cytosol_0] + ala-L-glu-L [extracellular_0] => H+ [cytosol_0] + ala-L-glu-L [cytosol_0] + Phosphate [cytosol_0] + ADP [cytosol_0]
   Genes: fig_6666666_901742_peg_1635 or fig_6666666_901742_peg_3487

70. Mg2 plus importing ATPase (rxn10571_c0), EC 3.6.3.2, 7.2.2.m
   H2O [cytosol_0] + ATP [cytosol_0] + Mg [extracellular_0] => H+ [cytosol_0] + Mg [cytosol_0] + Phosphate [cytosol_0] + ADP [cytosol_0]

71. magnesium transport in/out via permease (no H+) (rxn05616_c0), EC 1.A.35.-.-
   Mg [cytosol_0] <=> Mg [extracellular_0]
   Genes: fig_6666666_901742_peg_2289

72. Copper transporting ATPase (rxn05528_c0), EC 3.6.3.-, 3.6.3.4, 3.A.3.-.-
   H2O [cytosol_0] + ATP [cytosol_0] + Cu2+ [cytosol_0] => H+ [cytosol_0] + Cu2+ [extracellular_0] + Phosphate [cytosol_0] + ADP [cytosol_0]
   Genes: fig_6666666_901742_peg_2665 or fig_6666666_901742_peg_3212 or fig_6666666_901742_peg_616

73. Copper transport via ABC system (rxn10481_c0)
   H2O [cytosol_0] + Cu2+ [extracellular_0] + ATP [cytosol_0] => H+ [cytosol_0] + Phosphate [cytosol_0] + Cu2+ [cytosol_0] + ADP [cytosol_0]
   Genes: fig_6666666_901742_peg_2665 or fig_6666666_901742_peg_3212 or fig_6666666_901742_peg_616

Genes: fig_6666666_901742_peg_1635, fig_6666666_901742_peg_3487, fig_6666666_901742_peg_2289, fig_6666666_901742_peg_1648, fig_6666666_901742_peg_2105, fig_6666666_901742_peg_2104, fig_6666666_901742_peg_3069, fig_6666666_901742_peg_840, fig_6666666_901742_peg_3134, fig_6666666_901742_peg_900, fig_6666666_901742_peg_3133, fig_6666666_901742_peg_1446, fig_6666666_901742_peg_2436, fig_6666666_901742_peg_2335, fig_6666666_901742_peg_2696, fig_6666666_901742_peg_1725, fig_6666666_901742_peg_970, fig_6666666_901742_peg_157, fig_6666666_901742_peg_899, fig_6666666_901742_peg_2056, fig_6666666_901742_peg_2374, fig_6666666_901742_peg_516, fig_6666666_901742_peg_2053, fig_6666666_901742_peg_816, fig_6666666_901742_peg_1834, fig_6666666_901742_peg_2008, fig_6666666_901742_peg_2249, fig_6666666_901742_peg_1216, fig_6666666_901742_peg_3379, fig_6666666_901742_peg_1838, fig_6666666_901742_peg_1835, fig_6666666_901742_peg_3076, fig_6666666_901742_peg_1623, fig_6666666_901742_peg_1358, fig_6666666_901742_peg_1911, fig_6666666_901742_peg_3569, fig_6666666_901742_peg_3568, fig_6666666_901742_peg_3567, fig_6666666_901742_peg_436, fig_6666666_901742_peg_156, fig_6666666_901742_peg_2263, fig_6666666_901742_peg_2665, fig_6666666_901742_peg_3212, fig_6666666_901742_peg_616, fig_6666666_901742_peg_791, fig_6666666_901742_peg_793, fig_6666666_901742_peg_650, fig_6666666_901742_peg_93, fig_6666666_901742_peg_2462, fig_6666666_901742_peg_63, fig_6666666_901742_peg_789, fig_6666666_901742_peg_2417, fig_6666666_901742_peg_1043, fig_6666666_901742_peg_2713, fig_6666666_901742_peg_1642, fig_6666666_901742_peg_1643, fig_6666666_901742_peg_1641, fig_6666666_901742_peg_719, fig_6666666_901742_peg_165, fig_6666666_901742_peg_166, fig_6666666_901742_peg_2296, fig_6666666_901742_peg_2295, fig_6666666_901742_peg_1373, fig_6666666_901742_peg_2082, fig_6666666_901742_peg_2081, fig_6666666_901742_peg_2080, fig_6666666_901742_peg_401, fig_6666666_901742_peg_1275, fig_6666666_901742_peg_3453, fig_6666666_901742_peg_1276, fig_6666666_901742_peg_2482, fig_6666666_901742_peg_2481, fig_6666666_901742_peg_2479, fig_6666666_901742_peg_1783, fig_6666666_901742_peg_1784, fig_6666666_901742_peg_1069, fig_6666666_901742_peg_162, fig_6666666_901742_peg_163, fig_6666666_901742_peg_692, fig_6666666_901742_peg_693, fig_6666666_901742_peg_2079, fig_6666666_901742_peg_2199, fig_6666666_901742_peg_2151, fig_6666666_901742_peg_2150, fig_6666666_901742_peg_2391, fig_6666666_901742_peg_2703, fig_6666666_901742_peg_3515, fig_6666666_901742_peg_1974, fig_6666666_901742_peg_1732, fig_6666666_901742_peg_1535, fig_6666666_901742_peg_1972, fig_6666666_901742_peg_1731, fig_6666666_901742_peg_1973, fig_6666666_901742_peg_1970, fig_6666666_901742_peg_3038, fig_6666666_901742_peg_3037, fig_6666666_901742_peg_2704, fig_6666666_901742_peg_104, fig_6666666_901742_peg_820, fig_6666666_901742_peg_821, fig_6666666_901742_peg_106, fig_6666666_901742_peg_1056, fig_6666666_901742_peg_107, fig_6666666_901742_peg_822, fig_6666666_901742_peg_3033, fig_6666666_901742_peg_1050, fig_6666666_901742_peg_2977, fig_6666666_901742_peg_2976, fig_6666666_901742_peg_2975, fig_6666666_901742_peg_2974, fig_6666666_901742_peg_2653, fig_6666666_901742_peg_1729, fig_6666666_901742_peg_2651, fig_6666666_901742_peg_3585, fig_6666666_901742_peg_3584, fig_6666666_901742_peg_1750, fig_6666666_901742_peg_1277, fig_6666666_901742_peg_1751, fig_6666666_901742_peg_1278, fig_6666666_901742_peg_3059, fig_6666666_901742_peg_2409, fig_6666666_901742_peg_3210, fig_6666666_901742_peg_1372, fig_6666666_901742_peg_1592, fig_6666666_901742_peg_1471, fig_6666666_901742_peg_1593, fig_6666666_901742_peg_3053, fig_6666666_901742_peg_3051, fig_6666666_901742_peg_3209, fig_6666666_901742_peg_1369, fig_6666666_901742_peg_1466, fig_6666666_901742_peg_3502, fig_6666666_901742_peg_1763, fig_6666666_901742_peg_1368, fig_6666666_901742_peg_1764, fig_6666666_901742_peg_3204, fig_6666666_901742_peg_3501, fig_6666666_901742_peg_1467, fig_6666666_901742_peg_3500, fig_6666666_901742_peg_1586, fig_6666666_901742_peg_1762, fig_6666666_901742_peg_2719, fig_6666666_901742_peg_2519, fig_6666666_901742_peg_2518, fig_6666666_901742_peg_355, fig_6666666_901742_peg_356, fig_6666666_901742_peg_117, fig_6666666_901742_peg_118, fig_6666666_901742_peg_2793, fig_6666666_901742_peg_1265, fig_6666666_901742_peg_1581, fig_6666666_901742_peg_119, fig_6666666_901742_peg_2471, fig_6666666_901742_peg_2790, fig_6666666_901742_peg_2470, fig_6666666_901742_peg_2789, fig_6666666_901742_peg_1875, fig_6666666_901742_peg_2469, fig_6666666_901742_peg_1378, fig_6666666_901742_peg_2721, fig_6666666_901742_peg_2720, fig_6666666_901742_peg_1874, fig_6666666_901742_peg_1376, fig_6666666_901742_peg_2520, fig_6666666_901742_peg_1993, fig_6666666_901742_peg_1377, fig_6666666_901742_peg_1951, fig_6666666_901742_peg_1046